# Acarbose and validamycin biosynthesis - Streptococcus sp. A12
KEGG pathway stra00525
Organism: Streptococcus sp. A12 (Prokaryotes > Bacteria > Bacilli > Streptococcus)
The steps and any description are KEGG's general ones. This genome's genes are matched to them by orthology.
Class: Metabolism > Biosynthesis of other secondary metabolites

Reactions:
* D-Glucose 1-phosphate => dTDP-glucose. dTTP + D-Glucose 1-phosphate <=> Diphosphate + dTDP-glucose (R02328, EC 2.7.7.24). Catalysed by glucose-1-phosphate thymidylyltransferase: ATM98_01780.
* dTDP-glucose => dTDP-4-oxo-6-deoxy-D-glucose. dTDP-glucose <=> dTDP-4-oxo-6-deoxy-D-glucose + H2O (R06513, EC 4.2.1.46). Catalysed by dTDP-glucose 4,6-dehydratase: ATM98_01790.
